Transport in an organism or community that the file does not name
Subsystem of NT5013 (franciscozorrilla/melanie_screen_GEMs), a genome-scale metabolic model of an organism or community that the file does not name. It holds 93 reactions and 85 genes.
The model file names no subsystems; reactions are grouped by the subsystem or pathway that their identifiers have in BiGG, VMH, KEGG or MetaCyc, so a group may be only a fragment of its pathway.

- H+ [extracellular space] + 2 Hydroxymethyl phenol [extracellular space] ⇌ H+ [cytosol] + 2 Hydroxymethyl phenol [cytosol]. 2  hydroxymethyl phenol transport inout via proton symport, no gene assigned.
- H+ [extracellular space] + 2-Phosphoglycolate [extracellular space] ⇌ 2-Phosphoglycolate [cytosol] + H+ [cytosol]. 2 Phosphoglycolate transport inout via proton symport, no gene assigned.
- 5-Methylthio-D-ribose [extracellular space] + H+ [extracellular space] ⇌ 5-Methylthio-D-ribose [cytosol] + H+ [cytosol]. 5 Methylthio D ribose transport inout via proton symport, no gene assigned.
- 4-Aminobenzoate [extracellular space] ⇌ 4-Aminobenzoate [cytosol]. 4 aminobenzoate extracellular to cytosol, no gene assigned.
- Phosphoenolpyruvate [cytosol] + N-Acetyl-D-glucosamine [extracellular space] → N-Acetyl-D-glucosamine 6-phosphate [cytosol] + Pyruvate [cytosol]. N-Acetyl-D-glucosamine transport via PEP:Pyr PTS, encoded by (NZ_CABKNR010000011_1_953 and NZ_CABKNR010000016_1_284) or (NZ_CABKNR010000016_1_284 and NZ_CABKNR010000016_1_285).
- N-Acetyl-D-mannosamine [extracellular space] + H+ [extracellular space] → N-Acetyl-D-mannosamine [cytosol] + H+ [cytosol]. N acetyl D mannosamine proton symport, no gene assigned.
- Adenosine [extracellular space] + H+ [extracellular space] → Adenosine [cytosol] + H+ [cytosol]. Adenosine transport in via proton symport, no gene assigned.
- ATP [cytosol] + H2O [cytosol] + L-Alanine [extracellular space] → ADP [cytosol] + L-Alanine [cytosol] + H+ [cytosol] + Phosphate [cytosol]. L-alanine transport via ABC system, encoded by (NZ_CABKNR010000016_1_4 and NZ_CABKNR010000016_1_5) or (NZ_CABKNR010000016_1_3 and NZ_CABKNR010000016_1_4 and NZ_CABKNR010000016_1_5 and NZ_CABKNR010000016_1_6).
- ATP [cytosol] + H2O [cytosol] + L-Arabinose [extracellular space] → ADP [cytosol] + L-Arabinose [cytosol] + H+ [cytosol] + Phosphate [cytosol]. L-arabinose transport via ABC system (EC 3.6.3.17), encoded by NZ_CABKNR010000015_1_87 and NZ_CABKNR010000015_1_92.
- L-Arabinose [extracellular space] + H+ [extracellular space] ⇌ L-Arabinose [cytosol] + H+ [cytosol]. L-arabinose transport via proton symport, encoded by NZ_CABKNR010000011_1_815.
- Phosphoenolpyruvate [cytosol] + Arbutin [extracellular space] → Arbutin 6-phosphate [cytosol] + Pyruvate [cytosol]. Arbutin transport via PEPPyr PTS, encoded by NZ_CABKNR010000011_1_953 and NZ_CABKNR010000016_1_284.
- ATP [cytosol] + Calcium [cytosol] + H2O [cytosol] → ADP [cytosol] + H+ [cytosol] + Phosphate [cytosol] + Calcium [extracellular space]. Calcium efflux  via ABC system (EC 3.6.3, 3.6.3.8), encoded by NZ_CABKNR010000016_1_296.
- ATP [cytosol] + Cadmium [cytosol] + H2O [cytosol] → ADP [cytosol] + H+ [cytosol] + Phosphate [cytosol] + Cadmium [extracellular space]. Cadmium transport out via ABC system (EC 3.6.3.46), encoded by NZ_CABKNR010000013_1_199 or NZ_CABKNR010000013_1_35.
- ATP [cytosol] + H2O [cytosol] + Choline [extracellular space] → ADP [cytosol] + Choline [cytosol] + H+ [cytosol] + Phosphate [cytosol]. Choline transport via ABC system, encoded by NZ_CABKNR010000015_1_100 or NZ_CABKNR010000015_1_60.
- ATP [cytosol] + H2O [cytosol] + Choline sulfate [extracellular space] → ADP [cytosol] + H+ [cytosol] + Phosphate [cytosol] + Choline sulfate [cytosol]. Choline sulfate transport in via ABC system, encoded by NZ_CABKNR010000015_1_100.
- ATP [cytosol] + H2O [cytosol] + Co2+ [extracellular space] → ADP [cytosol] + Co2+ [cytosol] + H+ [cytosol] + Phosphate [cytosol]. Cobalt transport via ABC system, encoded by NZ_CABKNR010000015_1_224 or (NZ_CABKNR010000012_1_71 and NZ_CABKNR010000012_1_72 and NZ_CABKNR010000012_1_73).
- ATP [cytosol] + H2O [cytosol] + L-Carnitine [extracellular space] → ADP [cytosol] + L-Carnitine [cytosol] + H+ [cytosol] + Phosphate [cytosol]. L-carnitine transport via ABC system, encoded by NZ_CABKNR010000015_1_100 or NZ_CABKNR010000015_1_60.
- H+ [extracellular space] + Chromate [cytosol] → H+ [cytosol] + Chromate [extracellular space]. Chromate transport out via proton antiport, no gene assigned.
- Cytosine [extracellular space] + H+ [extracellular space] → Cytosine [cytosol] + H+ [cytosol]. Cytosine transport in via proton symport, no gene assigned.
- ATP [cytosol] + Cu2+ [cytosol] + H2O [cytosol] → ADP [cytosol] + H+ [cytosol] + Phosphate [cytosol] + Cu2+ [extracellular space]. Copper export via ATPase (EC 3.6.3.4), encoded by NZ_CABKNR010000011_1_827.
- Dodecanoate (n-C12:0) [periplasm] + H+ [periplasm] → Dodecanoate (n-C12:0) [cytosol] + H+ [cytosol]. Dodecanoate transport via proton symport, no gene assigned.
- ATP [cytosol] + H2O [cytosol] + Cys-Gly [extracellular space] → ADP [cytosol] + Cys-Gly [cytosol] + H+ [cytosol] + Phosphate [cytosol]. Dipeptide transport via ABC system  cgly, no gene assigned.
- ATP [cytosol] + H2O [cytosol] + Fe2+ [extracellular space] → ADP [cytosol] + Fe2+ [cytosol] + H+ [cytosol] + Phosphate [cytosol]. Iron (II) transport via ABC system, encoded by NZ_CABKNR010000011_1_598 or NZ_CABKNR010000014_1_39 or (NZ_CABKNR010000011_1_411 and NZ_CABKNR010000014_1_39).
- ATP [cytosol] + H2O [cytosol] + Fe3+ [extracellular space] → ADP [cytosol] + Fe3+ [cytosol] + H+ [cytosol] + Phosphate [cytosol]. Iron (III) transport via ABC system (EC 3.6.3.30), encoded by NZ_CABKNR010000011_1_229.
- H+ [extracellular space] + Folate [extracellular space] ⇌ H+ [cytosol] + Folate [cytosol]. Folate transport via proton simport, no gene assigned.
- Formate [extracellular space] + H+ [extracellular space] → Formate [cytosol] + H+ [cytosol]. Formate transport in via proton symport, encoded by NZ_CABKNR010000016_1_153.
- Phosphoenolpyruvate [cytosol] + D-Fructose [extracellular space] → D-Fructose 1-phosphate [cytosol] + Pyruvate [cytosol]. D-fructose transport via PEP:Pyr PTS, encoded by NZ_CABKNR010000016_1_286 or (NZ_CABKNR010000011_1_953 and NZ_CABKNR010000016_1_284) or (NZ_CABKNR010000016_1_284 and NZ_CABKNR010000016_1_285) or (NZ_CABKNR010000011_1_953 and NZ_CABKNR010000016_1_284 and NZ_CABKNR010000016_1_286).
- ATP [cytosol] + H2O [cytosol] + D-Galactose [extracellular space] → ADP [cytosol] + D-Galactose [cytosol] + H+ [cytosol] + Phosphate [cytosol]. D-galactose transport via ABC system (EC 3.6.3.17), encoded by NZ_CABKNR010000011_1_863.
- Phosphoenolpyruvate [cytosol] + Galactitol [extracellular space] → Galactitol 1-phosphate [cytosol] + Pyruvate [cytosol]. Galactitol transport via PEP:Pyr PTS, encoded by NZ_CABKNR010000016_1_284 and NZ_CABKNR010000016_1_285.
- Phosphoenolpyruvate [cytosol] + D-Glucosamine [extracellular space] → D-Glucosamine 6-phosphate [cytosol] + Pyruvate [cytosol]. D-glucosamine transport via PEP:Pyr PTS, encoded by (NZ_CABKNR010000011_1_953 and NZ_CABKNR010000016_1_284) or (NZ_CABKNR010000016_1_284 and NZ_CABKNR010000016_1_285).
- ATP [cytosol] + H2O [cytosol] + Gamma-butyrobetaine [extracellular space] → ADP [cytosol] + Gamma-butyrobetaine [cytosol] + H+ [cytosol] + Phosphate [cytosol]. Gamma butyrobetaine transport in via ABC system, encoded by NZ_CABKNR010000015_1_100.
- Phosphoenolpyruvate [cytosol] + D-Glucose [extracellular space] → D-Glucose 6-phosphate [cytosol] + Pyruvate [cytosol]. D-glucose transport via PEP:Pyr PTS, encoded by (NZ_CABKNR010000011_1_953 and NZ_CABKNR010000016_1_284) or (NZ_CABKNR010000016_1_284 and NZ_CABKNR010000016_1_285).
- D-Glucuronate [extracellular space] + H+ [extracellular space] ⇌ D-Glucuronate [cytosol] + H+ [cytosol]. D-glucuronate transport via proton symport, reversible, no gene assigned.
- ATP [cytosol] + H2O [cytosol] + L-Glutamine [extracellular space] → ADP [cytosol] + L-Glutamine [cytosol] + H+ [cytosol] + Phosphate [cytosol]. L-glutamine transport via ABC system (EC 3.6.3.21), encoded by NZ_CABKNR010000011_1_461 or NZ_CABKNR010000011_1_989 or (NZ_CABKNR010000011_1_987 and NZ_CABKNR010000012_1_112 and NZ_CABKNR010000016_1_191) or (NZ_CABKNR010000012_1_111 and NZ_CABKNR010000012_1_112 and NZ_CABKNR010000012_1_113).
- ATP [cytosol] + H2O [cytosol] + L-Glutamate [extracellular space] → ADP [cytosol] + L-Glutamate [cytosol] + H+ [cytosol] + Phosphate [cytosol]. L-glutamate transport via ABC system (EC 3.6.3.21), encoded by NZ_CABKNR010000011_1_988 and NZ_CABKNR010000011_1_989.
- ATP [cytosol] + H2O [cytosol] + Glycine betaine [extracellular space] → ADP [cytosol] + Glycine betaine [cytosol] + H+ [cytosol] + Phosphate [cytosol]. Glycine betaine transport via ABC system, encoded by NZ_CABKNR010000014_1_106 or NZ_CABKNR010000015_1_100 or NZ_CABKNR010000015_1_60.
- Glycine betaine [extracellular space] + H+ [extracellular space] ⇌ Glycine betaine [cytosol] + H+ [cytosol]. Glycine betaine transport via proton symport, reversible, no gene assigned.
- ATP [cytosol] + H2O [cytosol] + Glycerol 3-phosphate [extracellular space] → ADP [cytosol] + Glycerol 3-phosphate [cytosol] + H+ [cytosol] + Phosphate [cytosol]. Sn-Glycerol 3-phosphate transport via ABC system (EC 3.6.3.20), encoded by (NZ_CABKNR010000011_1_1069 and NZ_CABKNR010000016_1_197) or (NZ_CABKNR010000015_1_85 and NZ_CABKNR010000015_1_86).
- ATP [cytosol] + H2O [cytosol] + Bicarbonate [extracellular space] → ADP [cytosol] + H+ [cytosol] + Bicarbonate [cytosol] + Phosphate [cytosol]. Bicarbonate transport via ABC, encoded by NZ_CABKNR010000013_1_159.
- Hg2+ [extracellular space] ⇌ Hg2+ [cytosol]. Mercury transport, no gene assigned.
- ATP [cytosol] + H2O [cytosol] + L-Histidine [extracellular space] → ADP [cytosol] + H+ [cytosol] + L-Histidine [cytosol] + Phosphate [cytosol]. L-histidine transport via ABC system (EC 3.6.3.21), encoded by NZ_CABKNR010000011_1_229.
- H+ [extracellular space] + Hydroquinone [extracellular space] ⇌ H+ [cytosol] + Hydroquinone [cytosol]. Hydroquinone transport inout via proton symport, no gene assigned.
- ATP [cytosol] + H2O [cytosol] + L-Isoleucine [extracellular space] → ADP [cytosol] + H+ [cytosol] + L-Isoleucine [cytosol] + Phosphate [cytosol]. L-isoleucine transport via ABC system, encoded by (NZ_CABKNR010000016_1_4 and NZ_CABKNR010000016_1_5) or (NZ_CABKNR010000016_1_3 and NZ_CABKNR010000016_1_4 and NZ_CABKNR010000016_1_5 and NZ_CABKNR010000016_1_6).
- ATP [cytosol] + H2O [cytosol] + Myo-Inositol [extracellular space] → ADP [cytosol] + H+ [cytosol] + Myo-Inositol [cytosol] + Phosphate [cytosol]. Inositol transport in via ABC transport, encoded by NZ_CABKNR010000015_1_88.
- ATP [cytosol] + H2O [cytosol] + Lactose [extracellular space] → ADP [cytosol] + H+ [cytosol] + Lactose [cytosol] + Phosphate [cytosol]. Lactose transport via ABC system (import), encoded by NZ_CABKNR010000015_1_86.
- ATP [cytosol] + H2O [cytosol] + L-Cysteate [extracellular space] → ADP [cytosol] + H+ [cytosol] + Phosphate [cytosol] + L-Cysteate [cytosol]. Cysteate transport via ABC system, encoded by NZ_CABKNR010000013_1_163.
- ATP [cytosol] + H2O [cytosol] + L-Leucine [extracellular space] → ADP [cytosol] + H+ [cytosol] + L-Leucine [cytosol] + Phosphate [cytosol]. L-leucine transport via ABC system, encoded by (NZ_CABKNR010000016_1_4 and NZ_CABKNR010000016_1_5) or (NZ_CABKNR010000016_1_3 and NZ_CABKNR010000016_1_4 and NZ_CABKNR010000016_1_5 and NZ_CABKNR010000016_1_6).
- ATP [cytosol] + H2O [cytosol] + Maltose [extracellular space] → ADP [cytosol] + H+ [cytosol] + Maltose [cytosol] + Phosphate [cytosol]. Maltose transport via ABC system (EC 3.6.3.19), encoded by (NZ_CABKNR010000011_1_1069 and NZ_CABKNR010000016_1_197) or (NZ_CABKNR010000011_1_297 and NZ_CABKNR010000016_1_198) or (NZ_CABKNR010000015_1_92 and NZ_CABKNR010000015_1_93) or (NZ_CABKNR010000016_1_197 and NZ_CABKNR010000016_1_199).
- Phosphoenolpyruvate [cytosol] + Maltose [extracellular space] → Maltose 6'-phosphate [cytosol] + Pyruvate [cytosol]. Maltose transport via PEP:Pyr PTS, encoded by (NZ_CABKNR010000011_1_953 and NZ_CABKNR010000016_1_284) or (NZ_CABKNR010000016_1_284 and NZ_CABKNR010000016_1_285).
- H+ [extracellular space] + D-Mannose 1-phosphate [extracellular space] ⇌ H+ [cytosol] + D-Mannose 1-phosphate [cytosol]. MAN1P transport inout via proton symport, no gene assigned.
- Phosphoenolpyruvate [cytosol] + D-Mannose [extracellular space] → D-Mannose 6-phosphate [cytosol] + Pyruvate [cytosol]. D-mannose transport via PEP:Pyr PTS, encoded by (NZ_CABKNR010000011_1_953 and NZ_CABKNR010000016_1_284) or (NZ_CABKNR010000016_1_284 and NZ_CABKNR010000016_1_285).
- ATP [cytosol] + H2O [cytosol] + L-Methionine [extracellular space] → ADP [cytosol] + H+ [cytosol] + L-Methionine [cytosol] + Phosphate [cytosol]. L-methionine transport via ABC system, encoded by NZ_CABKNR010000012_1_111 or (NZ_CABKNR010000011_1_697 and NZ_CABKNR010000011_1_698 and NZ_CABKNR010000011_1_699).
- ATP [cytosol] + H2O [cytosol] + L Methionine S oxide [extracellular space] → ADP [cytosol] + H+ [cytosol] + Phosphate [cytosol] + L Methionine S oxide [cytosol]. L methionine S oxide transport via ABC system, encoded by NZ_CABKNR010000012_1_111 or (NZ_CABKNR010000011_1_697 and NZ_CABKNR010000011_1_698 and NZ_CABKNR010000011_1_699).
- ATP [cytosol] + H2O [cytosol] + L methionine R oxide [extracellular space] → ADP [cytosol] + H+ [cytosol] + Phosphate [cytosol] + L methionine R oxide [cytosol]. L methionine R oxide transport via ABC system, encoded by NZ_CABKNR010000012_1_111 or (NZ_CABKNR010000011_1_697 and NZ_CABKNR010000011_1_698 and NZ_CABKNR010000011_1_699).
- ATP [cytosol] + H2O [cytosol] + Magnesium [extracellular space] → ADP [cytosol] + H+ [cytosol] + Magnesium [cytosol] + Phosphate [cytosol]. Magnesium transport via ABC system (EC 3.6.3.2), encoded by NZ_CABKNR010000011_1_84.
- Magnesium [extracellular space] → Magnesium [cytosol]. Magnesium transport in/out via permease (no H+), encoded by NZ_CABKNR010000011_1_848 or NZ_CABKNR010000011_1_894.
- ATP [cytosol] + H2O [cytosol] + Mn2+ [extracellular space] → ADP [cytosol] + H+ [cytosol] + Mn2+ [cytosol] + Phosphate [cytosol]. Manganese transport via ABC system (EC 3.6.3.35), encoded by NZ_CABKNR010000016_1_205.
- Phosphoenolpyruvate [cytosol] + D-Mannitol [extracellular space] → D-Mannitol 1-phosphate [cytosol] + Pyruvate [cytosol]. Mannitol transport via PEP:Pyr PTS, encoded by (NZ_CABKNR010000011_1_953 and NZ_CABKNR010000016_1_284) or (NZ_CABKNR010000016_1_284 and NZ_CABKNR010000016_1_285).
- ATP [cytosol] + H2O [cytosol] + Molybdate [extracellular space] → ADP [cytosol] + H+ [cytosol] + Molybdate [cytosol] + Phosphate [cytosol]. Molybdate transport via ABC system (EC 3.6.3.29), encoded by NZ_CABKNR010000011_1_229 or NZ_CABKNR010000015_1_60 or NZ_CABKNR010000016_1_191.
- ATP [cytosol] + H2O [cytosol] + Methanesulfonate [extracellular space] → ADP [cytosol] + H+ [cytosol] + Methanesulfonate [cytosol] + Phosphate [cytosol]. Methanesulfonate transport via ABC system, encoded by NZ_CABKNR010000013_1_163.
- Sodium [cytosol] + 2 H+ [extracellular space] → 2 H+ [cytosol] + Sodium [extracellular space]. Sodium proton antiporter (H:NA is 2), encoded by NZ_CABKNR010000016_1_365.
- ATP [cytosol] + H2O [cytosol] + Nickel [extracellular space] → ADP [cytosol] + H+ [cytosol] + Nickel [cytosol] + Phosphate [cytosol]. Nickel transport via ABC system (EC 3.6.3.24), encoded by NZ_CABKNR010000011_1_1065.
- Nitrate [cytosol] + H+ [extracellular space] → H+ [cytosol] + Nitrate [extracellular space]. Nitrate transport in via proton symport, no gene assigned.
- H+ [periplasm] + Undecaprenyl diphosphate galactose-rhamnose-mannose-abequose-acetyl [cytosol] → H+ [cytosol] + Undecaprenyl diphosphate galactose-rhamnose-mannose-abequose-acetyl [periplasm]. O-antigen unit (O5) translocase, no gene assigned.
- Undecaprenyl diphosphate galactose-rhamnose-mannose-abequose-acetyl [periplasm] → Undecaprenyl diphosphate galactose-rhamnose-mannose-abequose-acetyl [extracellular space]. O-antigen unit (O5) translocase, no gene assigned.
- H+ [periplasm] + Octadecenoate (n-C18:1) [periplasm] → H+ [cytosol] + Octadecenoate (n-C18:1) [cytosol]. Octadecenoate transport via proton symport, no gene assigned.
- Phthiocerol dimycocerosate A (Mtb) [cytosol] → Phthiocerol dimycocerosate A (Mtb) [extracellular space]. Pdima translocase, no gene assigned.
- ATP [cytosol] + H2O [cytosol] + Phosphate [extracellular space] → ADP [cytosol] + H+ [cytosol] + 2 Phosphate [cytosol]. Phosphate transport via ABC system (EC 3.6.3.27), encoded by NZ_CABKNR010000011_1_976 or (NZ_CABKNR010000011_1_977 and NZ_CABKNR010000011_1_979) or (NZ_CABKNR010000011_1_976 and NZ_CABKNR010000011_1_978 and NZ_CABKNR010000011_1_979) or (NZ_CABKNR010000011_1_976 and NZ_CABKNR010000011_1_977 and NZ_CABKNR010000011_1_978 and NZ_CABKNR010000011_1_979).
- 3 Sodium [extracellular space] + Phosphate [extracellular space] → 3 Sodium [cytosol] + Phosphate [cytosol]. Phosphate transport in/out via three Na+ symporter, encoded by NZ_CABKNR010000011_1_974.
- ATP [cytosol] + H2O [cytosol] + L-Proline [extracellular space] → ADP [cytosol] + H+ [cytosol] + Phosphate [cytosol] + L-Proline [cytosol]. L-proline transport via ABC system, encoded by NZ_CABKNR010000015_1_60.
- ATP [cytosol] + H2O [cytosol] + Putrescine [extracellular space] → ADP [cytosol] + H+ [cytosol] + Phosphate [cytosol] + Putrescine [cytosol]. Putrescine transport via ABC system (EC 3.6.3.31), encoded by NZ_CABKNR010000012_1_51 or NZ_CABKNR010000015_1_100 or NZ_CABKNR010000015_1_60 or NZ_CABKNR010000016_1_182 or (NZ_CABKNR010000014_1_112 and NZ_CABKNR010000015_1_60).
- Putrescine [cytosol] + Agmatine [periplasm] ⇌ Agmatine [cytosol] + Putrescine [periplasm]. Agmatine/putrescine antiporter (periplasm), encoded by NZ_CABKNR010000015_1_103.
- 3 H+ [cytosol] + NAD+ [cytosol] + Ferredoxin (reduced form 4:2) [cytosol] → NADH [cytosol] + 2 H+ [extracellular space] + Ferredoxin (oxidized form 4:2) [cytosol]. Ferredoxin:NAD oxidoreductase ( 2 protons traslocation), encoded by NZ_CABKNR010000016_1_59 and NZ_CABKNR010000016_1_60 and NZ_CABKNR010000016_1_61 and NZ_CABKNR010000016_1_62 and NZ_CABKNR010000016_1_63 and NZ_CABKNR010000016_1_64.
- Phosphoenolpyruvate [cytosol] + Salicin [extracellular space] → Pyruvate [cytosol] + Salicin 6-phosphate [cytosol]. Salicin transport via PEP:Pyr PTS, encoded by NZ_CABKNR010000011_1_953 and NZ_CABKNR010000016_1_284.
- H+ [extracellular space] + Sulfate [extracellular space] → H+ [cytosol] + Sulfate [cytosol]. Sulfate transport in via proton symport, encoded by NZ_CABKNR010000011_1_165.
- ATP [cytosol] + H2O [cytosol] + Spermidine [extracellular space] → ADP [cytosol] + H+ [cytosol] + Phosphate [cytosol] + Spermidine [cytosol]. Spermidine transport via ABC system (EC 3.6.3.31), encoded by NZ_CABKNR010000012_1_51 or NZ_CABKNR010000015_1_100 or NZ_CABKNR010000016_1_182 or (NZ_CABKNR010000014_1_112 and NZ_CABKNR010000015_1_60) or (NZ_CABKNR010000014_1_110 and NZ_CABKNR010000014_1_111 and NZ_CABKNR010000014_1_112 and NZ_CABKNR010000014_1_113).
- Sulfur [extracellular space] ⇌ Sulfur [cytosol]. Sulfur diffusion, spontaneous (no gene).
- Phosphoenolpyruvate [cytosol] + Sucrose [extracellular space] → Pyruvate [cytosol] + Sucrose 6-phosphate [cytosol]. Sucrose transport via PEP:Pyr PTS, encoded by (NZ_CABKNR010000011_1_953 and NZ_CABKNR010000016_1_284) or (NZ_CABKNR010000016_1_284 and NZ_CABKNR010000016_1_285).
- ATP [cytosol] + H2O [cytosol] + Sucrose [periplasm] → ADP [cytosol] + H+ [cytosol] + Phosphate [cytosol] + Sucrose [cytosol]. Sucrose ABC transporter (periplasm), encoded by NZ_CABKNR010000015_1_88.
- ATP [cytosol] + H2O [cytosol] + Sulfate [extracellular space] → ADP [cytosol] + H+ [cytosol] + Phosphate [cytosol] + Sulfate [cytosol]. Sulfate transport via ABC system (EC 3.6.3.25), encoded by NZ_CABKNR010000014_1_106 or NZ_CABKNR010000015_1_60.
- ATP [cytosol] + H2O [cytosol] + Taurine [extracellular space] → ADP [cytosol] + H+ [cytosol] + Phosphate [cytosol] + Taurine [cytosol]. Taurine transport via ABC system (EC 3.6.3.36), encoded by NZ_CABKNR010000013_1_163 or (NZ_CABKNR010000013_1_157 and NZ_CABKNR010000013_1_158 and NZ_CABKNR010000013_1_159).
- H+ [extracellular space] + Thymine [extracellular space] ⇌ H+ [cytosol] + Thymine [cytosol]. Thymine transport inout via proton symport, no gene assigned.
- Phosphoenolpyruvate [cytosol] + Trehalose [extracellular space] → Pyruvate [cytosol] + Alpha,alpha'-Trehalose 6-phosphate [cytosol]. Trehalose transport via PEP:Pyr PTS (EC 2.7.1.69), encoded by (NZ_CABKNR010000011_1_953 and NZ_CABKNR010000016_1_284) or (NZ_CABKNR010000016_1_284 and NZ_CABKNR010000016_1_285).
- ATP [cytosol] + H2O [cytosol] + Thiosulfate [extracellular space] → ADP [cytosol] + H+ [cytosol] + Phosphate [cytosol] + Thiosulfate [cytosol]. Thiosulfate transport via ABC system (EC 3.6.3.25), encoded by NZ_CABKNR010000014_1_106 or NZ_CABKNR010000015_1_60.
- H+ [extracellular space] + UMP [extracellular space] ⇌ H+ [cytosol] + UMP [cytosol]. UMP transport in via proton symport, no gene assigned.
- ATP [cytosol] + H2O [cytosol] + L-Valine [extracellular space] → ADP [cytosol] + H+ [cytosol] + Phosphate [cytosol] + L-Valine [cytosol]. L-valine transport via ABC system, encoded by (NZ_CABKNR010000016_1_4 and NZ_CABKNR010000016_1_5) or (NZ_CABKNR010000016_1_3 and NZ_CABKNR010000016_1_4 and NZ_CABKNR010000016_1_5 and NZ_CABKNR010000016_1_6).
- H+ [extracellular space] + Xanthine [extracellular space] → H+ [cytosol] + Xanthine [cytosol]. Xanthine transport in via proton symport, encoded by NZ_CABKNR010000016_1_246.
- ATP [cytosol] + H2O [cytosol] + D-Xylose [extracellular space] → ADP [cytosol] + H+ [cytosol] + Phosphate [cytosol] + D-Xylose [cytosol]. D-xylose transport via ABC system, encoded by NZ_CABKNR010000011_1_863.
- ATP [cytosol] + H2O [cytosol] + Zinc [extracellular space] → ADP [cytosol] + H+ [cytosol] + Phosphate [cytosol] + Zinc [cytosol]. Zinc transport via ABC system (EC 3.6.3.5), encoded by NZ_CABKNR010000016_1_205 or NZ_CABKNR010000016_1_335.
- ATP [cytosol] + H2O [cytosol] + R Acetoin [extracellular space] → ADP [cytosol] + H+ [cytosol] + Phosphate [cytosol] + R Acetoin [cytosol]. Acetoin transport via ABC system, encoded by NZ_CABKNR010000011_1_1064 and NZ_CABKNR010000013_1_198 and NZ_CABKNR010000016_1_333.
- ATP [cytosol] + H2O [cytosol] + R Acetoin [cytosol] → ADP [cytosol] + H+ [cytosol] + Phosphate [cytosol] + R Acetoin [extracellular space]. Acetoin efflux  via ABC system, encoded by NZ_CABKNR010000011_1_1064 and NZ_CABKNR010000013_1_198 and NZ_CABKNR010000016_1_333.
- ATP [cytosol] + H2O [cytosol] + D-Ribose [extracellular space] → ADP [cytosol] + H+ [cytosol] + Phosphate [cytosol] + D-Ribose [cytosol]. D-ribose transport via ABC system (EC 3.6.3.17), encoded by NZ_CABKNR010000011_1_862 or NZ_CABKNR010000011_1_863 or NZ_CABKNR010000015_1_57 or NZ_CABKNR010000015_1_91 or (NZ_CABKNR010000011_1_862 and NZ_CABKNR010000011_1_863).
- ATP [cytosol] + H2O [cytosol] + D-Ribose [cytosol] → ADP [cytosol] + H+ [cytosol] + Phosphate [cytosol] + D-Ribose [extracellular space]. D ribose transport out via ABC system, encoded by NZ_CABKNR010000011_1_862 and NZ_CABKNR010000011_1_863.

Genes: NZ_CABKNR010000011_1_953, NZ_CABKNR010000016_1_284, NZ_CABKNR010000016_1_285, NZ_CABKNR010000011_1_1064, NZ_CABKNR010000013_1_198, NZ_CABKNR010000016_1_333, NZ_CABKNR010000015_1_103, NZ_CABKNR010000016_1_4, NZ_CABKNR010000016_1_5, NZ_CABKNR010000016_1_3, NZ_CABKNR010000016_1_6, NZ_CABKNR010000015_1_87, NZ_CABKNR010000015_1_92, NZ_CABKNR010000011_1_815, NZ_CABKNR010000016_1_296, NZ_CABKNR010000013_1_199, NZ_CABKNR010000013_1_35, NZ_CABKNR010000015_1_100, NZ_CABKNR010000015_1_60, NZ_CABKNR010000015_1_224, NZ_CABKNR010000012_1_71, NZ_CABKNR010000012_1_72, NZ_CABKNR010000012_1_73, NZ_CABKNR010000011_1_827, NZ_CABKNR010000011_1_598, NZ_CABKNR010000014_1_39, NZ_CABKNR010000011_1_411, NZ_CABKNR010000011_1_229, NZ_CABKNR010000016_1_153, NZ_CABKNR010000016_1_286, NZ_CABKNR010000011_1_863, NZ_CABKNR010000011_1_461, NZ_CABKNR010000011_1_989, NZ_CABKNR010000011_1_987, NZ_CABKNR010000012_1_112, NZ_CABKNR010000016_1_191, NZ_CABKNR010000012_1_111, NZ_CABKNR010000012_1_113, NZ_CABKNR010000011_1_988, NZ_CABKNR010000014_1_106, NZ_CABKNR010000011_1_1069, NZ_CABKNR010000016_1_197, NZ_CABKNR010000015_1_85, NZ_CABKNR010000015_1_86, NZ_CABKNR010000013_1_159, NZ_CABKNR010000015_1_88, NZ_CABKNR010000013_1_163, NZ_CABKNR010000011_1_297, NZ_CABKNR010000016_1_198, NZ_CABKNR010000015_1_93, NZ_CABKNR010000016_1_199, NZ_CABKNR010000011_1_697, NZ_CABKNR010000011_1_698, NZ_CABKNR010000011_1_699, NZ_CABKNR010000011_1_84, NZ_CABKNR010000011_1_848, NZ_CABKNR010000011_1_894, NZ_CABKNR010000016_1_205, NZ_CABKNR010000016_1_365, NZ_CABKNR010000011_1_1065, NZ_CABKNR010000011_1_976, NZ_CABKNR010000011_1_977, NZ_CABKNR010000011_1_979, NZ_CABKNR010000011_1_978, NZ_CABKNR010000011_1_974, NZ_CABKNR010000012_1_51, NZ_CABKNR010000016_1_182, NZ_CABKNR010000014_1_112, NZ_CABKNR010000011_1_862, NZ_CABKNR010000015_1_57, NZ_CABKNR010000015_1_91, NZ_CABKNR010000016_1_59, NZ_CABKNR010000016_1_60, NZ_CABKNR010000016_1_61, NZ_CABKNR010000016_1_62, NZ_CABKNR010000016_1_63, NZ_CABKNR010000016_1_64, NZ_CABKNR010000011_1_165, NZ_CABKNR010000014_1_110, NZ_CABKNR010000014_1_111, NZ_CABKNR010000014_1_113, NZ_CABKNR010000013_1_157, NZ_CABKNR010000013_1_158, NZ_CABKNR010000016_1_246, NZ_CABKNR010000016_1_335